# Cardiolipin Biosynthesis CL(i-13:0/i-18:0/a-21:0/a-21:0) (SMP0058919, PW059853)

Organism: Homo sapiens
Category: Disease

## Reactions and transport
1. NADH + Dihydroxyacetone phosphate + Hydrogen Ion => NAD + Glycerol 3-phosphate; catalyst: Glycerol-3-phosphate dehydrogenase [NAD(+)], cytoplasmic (GPD1)
2. Isotridecanoyl-CoA + Glycerol 3-phosphate => Coenzyme A + LPA(i-13:0/0:0); catalyst: Glycerol-3-phosphate acyltransferase 1, mitochondrial (GPAM)
3. LPA(i-13:0/0:0) + Isooctadecanoyl-CoA => Coenzyme A + PA(i-13:0/i-18:0); catalyst: 1-acyl-sn-glycerol-3-phosphate acyltransferase epsilon (AGPAT5)
4. Cytidine triphosphate + PA(i-13:0/i-18:0) => CDP-DG(i-13:0/i-18:0) + Pyrophosphate; catalyst: Phosphatidate cytidylyltransferase 2 (CDS2); EC 2.7.7.41
5. CDP-DG(i-13:0/i-18:0) + Glycerol 3-phosphate => Cytidine monophosphate + PGP(i-13:0/i-18:0); catalyst: CDP-diacylglycerol--glycerol-3-phosphate 3-phosphatidyltransferase, mitochondrial (PGS1); EC 2.7.8.5
6. PGP(i-13:0/i-18:0) + Water => PG(i-13:0/i-18:0) + Phosphate; catalyst: Phosphatidylglycerophosphatase and protein-tyrosine phosphatase 1 (PTPMT1)
7. PG(i-13:0/i-18:0) + CDP-DG(a-21:0/a-21:0) => Cytidine monophosphate + CL(i-13:0/i-18:0/a-21:0/a-21:0); catalyst: Cardiolipin synthase (CRLS1)

## Linked pathways
Glycolysis via Dihydroxyacetone phosphate

## Proteins
Phosphatidate cytidylyltransferase 2 (CDS2, O95674); Cardiolipin synthase (CRLS1, Q9UJA2); CDP-diacylglycerol--glycerol-3-phosphate 3-phosphatidyltransferase, mitochondrial (PGS1, Q32NB8); Glycerol-3-phosphate acyltransferase 1, mitochondrial (GPAM, Q9HCL2); Glycerol-3-phosphate dehydrogenase [NAD(+)], cytoplasmic (GPD1, P21695); Phosphatidylglycerophosphatase and protein-tyrosine phosphatase 1 (PTPMT1, Q8WUK0); 1-acyl-sn-glycerol-3-phosphate acyltransferase epsilon (AGPAT5, Q9NUQ2)

## Metabolites
CDP-DG(a-21:0/a-21:0); CDP-DG(i-13:0/i-18:0); CL(i-13:0/i-18:0/a-21:0/a-21:0); Coenzyme A; Cytidine monophosphate; Cytidine triphosphate; Dihydroxyacetone phosphate; Glycerol 3-phosphate; Hydrogen Ion; Isooctadecanoyl-CoA; Isotridecanoyl-CoA; LPA(i-13:0/0:0); NAD; NADH; PA(i-13:0/i-18:0); PG(i-13:0/i-18:0); PGP(i-13:0/i-18:0); Phosphate; Pyrophosphate; Water

## Description
Cardiolipin (CL) is an important component of the inner mitochondrial membrane where it constitutes about 20% of the total lipid composition. It is essential for the optimal function of numerous enzymes that are involved in mitochondrial energy metabolism. (Wikipedia) Cardiolipin biosynthesis occurs mainly in the mitochondria, but there also exists an alternative synthesis route for CDP-diacylglycerol that takes place in the endoplasmic reticulum. This second route may supplement this pathway. All membrane-localized enzymes are coloured dark green in the image. First, dihydroxyacetone phosphate (or glycerone phosphate) from glycolysis is used by the cytosolic enzyme glycerol-3-phosphate dehydrogenase [NAD(+)] to synthesize sn-glycerol 3-phosphate. Second, the mitochondrial outer membrane enzyme glycerol-3-phosphate acyltransferase esterifies an acyl-group to the sn-1 position of sn-glycerol 3-phosphate to form 1-acyl-sn-glycerol 3-phosphate (lysophosphatidic acid or LPA). Third, the enzyme 1-acyl-sn-glycerol-3-phosphate acyltransferase converts LPA into phosphatidic acid (PA or 1,2-diacyl-sn-glycerol 3-phosphate) by esterifying an acyl-group to the sn-2 position of the glycerol backbone. PA is then transferred to the inner mitochondrial membrane to continue cardiolipin synthesis. Fourth, magnesium-dependent phosphatidate cytidylyltransferase catalyzes the conversion of PA into CDP-diacylglycerol. Fifth, CDP-diacylglycerol--glycerol-3-phosphate 3-phosphatidyltransferase synthesizes phosphatidylglycerophosphate (PGP). Sixth, phosphatidylglycerophosphatase and protein-tyrosine phosphatase dephosphorylates PGP to form phosphatidylglycerol (PG). Last, cardiolipin synthase catalyzes the synthesis of cardiolipin by transferring a phosphatidyl group from a second CDP-diacylglycerol to PG. It requires a divalent metal cation cofactor. Newly synthesized cardiolipins undergo remodeling, a process carried out by the enzyme tafazzin. A mutated tafazzin gene disrupts this post-synthetic remodeling and causes Barth syndrome (BTHS), an X-linked human disease (PMID: 16973164). BTHS patients seem to lack acyl specificity and consequently, many potential cardiolipin species can exist (PMID: 16226238).

## References
PMID 16678169, PMID 21173190, PMID 22409430, PMID 18238778, PMID 16460752, PMID 24549054, PMID 7772607, PMID 14702039, PMID 17974005